Glyoxylate and dicarboxylate metabolism in an organism or community that the file does not name
Subsystem of gapfilled_cpd10515_c0 (C-CoMP-STC/GEM-mit1002), a genome-scale metabolic model of an organism or community that the file does not name. It holds 14 reactions and 15 genes.
The model file names no subsystems; reactions are grouped by the subsystem or pathway that their identifiers have in BiGG, VMH, KEGG or MetaCyc, so a group may be only a fragment of its pathway.

1. (R)-Glycerate:NAD+ oxidoreductase (rxn01280_c0), EC 1.1.1.60
   NAD + Glycerate ⇌ NADH + H+ + Tartronate semialdehyde  (cytosol)
   Genes: 1897

2. hydroxypyruvate aldose-ketose-isomerase (rxn01015_c0), EC 5.3.1.22
   Hydroxypyruvate ⇌ Tartronate semialdehyde  (cytosol)
   Genes: 354

3. (R)-Glycerate:NADP+ oxidoreductase (rxn01281_c0), EC 1.1.1.60
   NADP + Glycerate ⇌ NADPH + H+ + Tartronate semialdehyde  (cytosol)
   Genes: 1897

4. isocitrate glyoxylate-lyase (succinate-forming) (rxn00336_c0), EC 4.1.3.1
   Isocitrate ⇌ Succinate + Glyoxalate  (cytosol)
   Genes: 2733

5. 4-hydroxy-2-oxoglutarate glyoxylate-lyase (pyruvate-forming) (rxn00328_c0), EC 4.1.3.16, 4.1.3.42
   4-Hydroxy-2-oxoglutarate ⇌ Pyruvate + Glyoxalate  (cytosol)
   Genes: (2320 or 2349) and (2320 or 2349)

6. Glycolate:NAD+ oxidoreductase (rxn00512_c0), EC 1.1.1.26, 1.1.1.29, 1.1.99.14
   NAD + Glycolate ⇌ NADH + Glyoxalate + H+  (cytosol)

7. Glycolate:NADP+ oxidoreductase (rxn00324_c0), EC 1.1.1.26, 1.1.1.79
   NADP + Glycolate ⇌ NADPH + Glyoxalate + H+  (cytosol)

8. hydrogen-peroxide:hydrogen-peroxide oxidoreductase (rxn00006_c0), EC 1.11.1.21, 1.11.1.6
   2 H2O + O2 → 2 H2O2  (cytosol)
   Genes: 3418 or 447 or 2381 or 3236 or 2428

9. 10-Formyltetrahydrofolate amidohydrolase (rxn00691_c0), EC 3.5.1.10
   H2O + 10-Formyltetrahydrofolate → Formate + H+ + Tetrahydrofolate  (cytosol)
   Genes: 387

10. Formate:NAD+ oxidoreductase (rxn00371_c0), EC 1.17.1.9, 1.2.1.2
   NAD + Formate → NADH + CO2  (cytosol)
   Genes: 1644

11. glycine synthase (rxn00908_c0), EC 1.4.4.2, 1.8.1.4, 2.1.2.10
   NAD + Glycine + Tetrahydrofolate ⇌ NADH + CO2 + NH3 + 5-10-Methylenetetrahydrofolate  (cytosol)

12. L-Glutamate:ferredoxin oxidoreductase (transaminating) (rxn12822_c0), EC 1.4.7.1
   2 L-Glutamate + 2 Oxidizedferredoxin ⇌ 2-Oxoglutarate + L-Glutamine + 2 H+ + 2 Reducedferredoxin  (cytosol)
   Genes: 2045

13. 2-Phosphoglycolate phosphohydrolase (rxn00980_c0), EC 3.1.3.18
   H2O + 2-Phosphoglycolate → Phosphate + Glycolate  (cytosol)
   Genes: 2146 or 1657

14. glycolaldehyde:NAD+ oxidoreductase (rxn00979_c0), EC 1.2.1.21
   H2O + NAD + Glycolaldehyde → NADH + 2 H+ + Glycolate  (cytosol)